# Cardiolipin Biosynthesis CL(i-12:0/18:2(9Z,11Z)/i-16:0/i-21:0) (SMP0049317, PW050225)

Organism: Homo sapiens
Category: Disease

## Description
Cardiolipin (CL) is an important component of the inner mitochondrial membrane where it constitutes about 20% of the total lipid composition. It is essential for the optimal function of numerous enzymes that are involved in mitochondrial energy metabolism. (Wikipedia) Cardiolipin biosynthesis occurs mainly in the mitochondria, but there also exists an alternative synthesis route for CDP-diacylglycerol that takes place in the endoplasmic reticulum. This second route may supplement this pathway. All membrane-localized enzymes are coloured dark green in the image. First, dihydroxyacetone phosphate (or glycerone phosphate) from glycolysis is used by the cytosolic enzyme glycerol-3-phosphate dehydrogenase [NAD(+)] to synthesize sn-glycerol 3-phosphate. Second, the mitochondrial outer membrane enzyme glycerol-3-phosphate acyltransferase esterifies an acyl-group to the sn-1 position of sn-glycerol 3-phosphate to form 1-acyl-sn-glycerol 3-phosphate (lysophosphatidic acid or LPA). Third, the enzyme 1-acyl-sn-glycerol-3-phosphate acyltransferase converts LPA into phosphatidic acid (PA or 1,2-diacyl-sn-glycerol 3-phosphate) by esterifying an acyl-group to the sn-2 position of the glycerol backbone. PA is then transferred to the inner mitochondrial membrane to continue cardiolipin synthesis. Fourth, magnesium-dependent phosphatidate cytidylyltransferase catalyzes the conversion of PA into CDP-diacylglycerol. Fifth, CDP-diacylglycerol--glycerol-3-phosphate 3-phosphatidyltransferase synthesizes phosphatidylglycerophosphate (PGP). Sixth, phosphatidylglycerophosphatase and protein-tyrosine phosphatase dephosphorylates PGP to form phosphatidylglycerol (PG). Last, cardiolipin synthase catalyzes the synthesis of cardiolipin by transferring a phosphatidyl group from a second CDP-diacylglycerol to PG. It requires a divalent metal cation cofactor. Newly synthesized cardiolipins undergo remodeling, a process carried out by the enzyme tafazzin. A mutated tafazzin gene disrupts this post-synthetic remodeling and causes Barth syndrome (BTHS), an X-linked human disease (PMID: 16973164). BTHS patients seem to lack acyl specificity and consequently, many potential cardiolipin species can exist (PMID: 16226238).

## Reactions
1. NADH + Dihydroxyacetone phosphate + Hydrogen Ion => NAD + Glycerol 3-phosphate; catalysed by Glycerol-3-phosphate dehydrogenase [NAD(+)], cytoplasmic (GPD1)
2. Isododecanoyl-CoA + Glycerol 3-phosphate => Coenzyme A + LPA(i-12:0/0:0); catalysed by Glycerol-3-phosphate acyltransferase 1, mitochondrial (GPAM)
3. LPA(i-12:0/0:0) + (9Z,11Z)-Octadecadienoyl-CoA => Coenzyme A + PA(i-12:0/18:2(9Z,11Z)); catalysed by 1-acyl-sn-glycerol-3-phosphate acyltransferase epsilon (AGPAT5)
4. Cytidine triphosphate + PA(i-12:0/18:2(9Z,11Z)) => CDP-DG(i-12:0/18:2(9Z,11Z)) + Pyrophosphate; catalysed by Phosphatidate cytidylyltransferase 2 (CDS2); EC 2.7.7.41
5. CDP-DG(i-12:0/18:2(9Z,11Z)) + Glycerol 3-phosphate => Cytidine monophosphate + PGP(i-12:0/18:2(9Z,11Z)); catalysed by CDP-diacylglycerol--glycerol-3-phosphate 3-phosphatidyltransferase, mitochondrial (PGS1); EC 2.7.8.5
6. PGP(i-12:0/18:2(9Z,11Z)) + Water => PG(i-12:0/18:2(9Z,11Z)) + Phosphate; catalysed by Phosphatidylglycerophosphatase and protein-tyrosine phosphatase 1 (PTPMT1)
7. CDP-DG(i-16:0/i-21:0) + PG(i-12:0/18:2(9Z,11Z)) => Cytidine monophosphate + CL(i-12:0/18:2(9Z,11Z)/i-16:0/i-21:0); catalysed by Cardiolipin synthase (CRLS1)

## Linked pathways
Glycolysis via Dihydroxyacetone phosphate

## Proteins
Phosphatidate cytidylyltransferase 2 (CDS2, O95674); Cardiolipin synthase (CRLS1, Q9UJA2); CDP-diacylglycerol--glycerol-3-phosphate 3-phosphatidyltransferase, mitochondrial (PGS1, Q32NB8); Glycerol-3-phosphate acyltransferase 1, mitochondrial (GPAM, Q9HCL2); Glycerol-3-phosphate dehydrogenase [NAD(+)], cytoplasmic (GPD1, P21695); Phosphatidylglycerophosphatase and protein-tyrosine phosphatase 1 (PTPMT1, Q8WUK0); 1-acyl-sn-glycerol-3-phosphate acyltransferase epsilon (AGPAT5, Q9NUQ2)

## Metabolites
(9Z,11Z)-Octadecadienoyl-CoA; CDP-DG(i-12:0/18:2(9Z,11Z)); CDP-DG(i-16:0/i-21:0); CL(i-12:0/18:2(9Z,11Z)/i-16:0/i-21:0); Coenzyme A; Cytidine monophosphate; Cytidine triphosphate; Dihydroxyacetone phosphate; Glycerol 3-phosphate; Hydrogen Ion; Isododecanoyl-CoA; LPA(i-12:0/0:0); NAD; NADH; PA(i-12:0/18:2(9Z,11Z)); PG(i-12:0/18:2(9Z,11Z)); PGP(i-12:0/18:2(9Z,11Z)); Phosphate; Pyrophosphate; Water

## References
PMID 16678169, PMID 21173190, PMID 22409430, PMID 18238778, PMID 16460752, PMID 24549054, PMID 7772607, PMID 14702039, PMID 17974005